Glycine, serine and threonine metabolism in Corynebacterium fournieri
Subsystem of 1852390.3 (emmamglass/ProbioticsAndWomensHealth), a genome-scale metabolic model of Corynebacterium fournieri. It holds 22 reactions and 27 genes.
The model file names no subsystems; reactions are grouped by the subsystem or pathway that their identifiers have in BiGG, VMH, KEGG or MetaCyc, so a group may be only a fragment of its pathway.
Gene identifiers with a prefix, such as cuv:CUREI_07790, appear to be sequence matches in KEGG and can belong to other species.

1. L-Serine Ammonia-Lyase, EC 4.2.1.13, 4.3.1.17, 4.3.1.19
   L-Serine → NH3 + Pyruvate  (cytosol)
   Genes: cuv:CUREI_07790 or cuv:CUREI_06695

2. L-Serine Hydro-Lyase (Adding Hydrogen Sulfide, L-Cysteine-Forming), EC 4.2.1.22
   H2S + L-Serine + H+ ⇌ L-Cysteine + H2O  (cytosol)
   Genes: bcad:DBX24_00260

3. CYSTATHIONINE-BETA-SYNTHASE-RXN, EC 4.2.1.22
   Homocysteine + L-Serine ⇌ (2R)-2-azaniumyl-4-{[(2R)-2-azaniumyl-2-carboxylatoethyl]sulfanyl}butanoate + H2O  (cytosol)
   Genes: bcad:DBX24_00260

4. 5,10-Methylenetetrahydrofolate:glycine hydroxymethyltransferase, EC 2.1.2.1
   L-Serine + Tetrahydrofolate ⇌ H2O + Glycine + 5-10-Methylenetetrahydrofolate  (cytosol)
   Genes: cuv:CUREI_04205 or aji:C0Z10_10315

5. Glycine-Cleavage Complex (Lipoylprotein), Mitochondrial, EC 1.4.4.2
   Lipoylprotein + Glycine + H+ ⇌ S-Aminomethyldihydrolipoylprotein + CO2  (cytosol)
   Genes: csan:E3227_07380 or cii:CIMIT_08375

6. S-Aminomethyldihydrolipoylprotein:(6S)-Tetrahydrofolate Aminomethyltransferase (Ammonia-Forming), EC 2.1.2.10
   Tetrahydrofolate + S-Aminomethyldihydrolipoylprotein ⇌ Dihydrolipolprotein + NH3 + 5-10-Methylenetetrahydrofolate  (cytosol)
   Genes: nio:NITINOP_1918 or msd:MYSTI_06963 or cuv:CUREI_08120

7. dihydrolipoylprotein:NAD+ oxidoreductase, EC 1.8.1.4
   NAD + Dihydrolipolprotein ⇌ NADH + H+ + Lipoylprotein  (cytosol)
   Genes: dru:Desru_3401 or cuv:CUREI_00915 or lic:LIC_11803

8. Creatine amidinohydrolase, EC 3.5.3.3
   Creatine + H2O → Urea + Sarcosine  (cytosol)
   Genes: cfn:CFAL_02435 or mamo:A6B35_32655

9. Tryptophan Synthase, EC 4.2.1.20
   L-Serine + Indoleglycerol phosphate ⇌ H2O + L-Tryptophan + Glyceraldehyde3-phosphate  (cytosol)
   Genes: cuv:CUREI_11305 or cuv:CUREI_11300

10. ATP:L-homoserine O-phosphotransferase, EC 2.7.1.39
   L-Homoserine + ATP → O-Phospho-L-homoserine + ADP + H+  (cytosol)
   Genes: cuv:CUREI_05000

11. O-Phospho-L-homoserine phospho-lyase (adding water), EC 4.2.3.1, 4.2.99.2
   H2O + O-Phospho-L-homoserine → Phosphate + L-Threonine  (cytosol)
   Genes: cuv:CUREI_08190

12. L-serine dehydratase, EC 4.3.1.19
   L-Threonine → NH3 + 2-Oxobutyrate  (cytosol)
   Genes: cuv:CUREI_07790

13. D-Glycerate Dehydrogenase, EC 1.1.1.26, 1.1.1.29, 1.1.1.81
   NAD + Glycerate ⇌ Hydroxypyruvate + NADH + H+  (cytosol)
   Genes: nge:Natgr_2463

14. Phosphoglycerate Dehydrogenase, EC 1.1.1.95
   NAD + 3-Phosphoglycerate ⇌ 3-Phosphonooxypyruvate + NADH + H+  (cytosol)
   Genes: csph:CSPHI_04615

15. 3Php Transaminase, EC 2.6.1.52
   phosphoserine + 2-Oxoglutarate ⇌ L-Glutamate + 3-Phosphonooxypyruvate  (cytosol)
   Genes: cuv:CUREI_03430

16. Homoserine Dehydrogenase, EC 1.1.1.3
   NAD + L-Homoserine ⇌ L-Aspartate4-semialdehyde + NADH + H+  (cytosol)
   Genes: cuv:CUREI_04995

17. Homoserine Dehydrogenase, EC 1.1.1.3
   NADP + L-Homoserine ⇌ NADPH + H+ + L-Aspartate4-semialdehyde  (cytosol)
   Genes: cuv:CUREI_04995

18. Aspartate-Semialdehyde Dehydrogenase, EC 1.2.1.11
   NADPH + H+ + 4-Phospho-L-aspartate ⇌ NADP + Phosphate + L-Aspartate4-semialdehyde  (cytosol)
   Genes: cuv:CUREI_00625

19. Aspartate Kinase, EC 2.7.2.4
   ATP + L-Aspartate ⇌ 4-Phospho-L-aspartate + ADP  (cytosol)
   Genes: cuv:CUREI_00620

20. Betaine-Aldehyde Dehydrogenase, EC 1.2.1.8
   Betaine aldehyde + H2O + NAD ⇌ BET + NADH + 2 H+  (cytosol)
   Genes: star:G3545_24405

21. P-Cumic Alcohol:Nadp+ Oxidoreductase, EC 1.2.1.8
   H2O + NADP + Betaine aldehyde ⇌ NADPH + 2 H+ + BET  (cytosol)
   Genes: star:G3545_24405

22. R09800, EC 3.5.4.44
   Ectoine + H2O ⇌ (2S)-2-acetamido-4-aminobutanoate  (cytosol)
   Genes: hla:Hlac_1051